One subsystem of AGORA2 Streptococcus agalactiae BSU451, a genome-scale metabolic model of Streptococcus agalactiae BSU451, version 2.01: 29 reactions and 28 genes.

1. 4-amino-4-deoxychorismate synthase, EC 2.6.1.85
   chorismate + L-glutamine → 4-amino-4-deoxychorismate + L-glutamate  (cytosol)
   Genes: 1105232.3.498_22.peg or 1105232.3.748_21.peg

2. 4-aminobenzoate synthase, EC 4.1.3.38
   4-amino-4-deoxychorismate → 4-Aminobenzoate + proton + Pyruvate  (cytosol)
   Genes: 1105232.3.498_22.peg

3. dihydropteroate synthase, EC 2.5.1.15
   2-Amino-4-hydroxy-6-hydroxymethyl-7,8-dihydropteridine + 4-Aminobenzoate → Dihydropteroate + Water  (cytosol)
   Genes: (folP or SAG0101_RS116010) or WP_000772018.1

4. dihydrofolate synthase, EC 6.3.2.12
   ATP + Dihydropteroate + L-glutamate → ADP + 7,8-Dihydrofolate + proton + hydrogenphosphate  (cytosol)
   Genes: 1105232.3.1029_11_19.peg

5. dihydrofolate reductase, EC 1.5.1.3
   7,8-Dihydrofolate + Nicotinamide adenine dinucleotide phosphate ⇌ Folate + Nicotinamide adenine dinucleotide phosphate - reduced  (cytosol)
   Genes: QOR44_RS08795 or SAG0101_RS120090 or QOR44_RS06445

6. Dihydrofolate Reductase, EC 1.5.1.3
   7,8-Dihydrofolate + proton + Nicotinamide adenine dinucleotide phosphate - reduced ⇌ Nicotinamide adenine dinucleotide phosphate + 5,6,7,8-Tetrahydrofolate  (cytosol)
   Genes: 1105232.3.201_12.peg

7. 5-Formyltetrahydrofolate:L-glutamate N-formiminotransferase
   5-formyltetrahydrofolate(2-) + L-glutamate ⇌ proton + N-Formyl-L-glutamate + 5,6,7,8-Tetrahydrofolate  (cytosol)
   Genes: SAG0101_RS116465 or WP_017647117.1

8. TetrahydrofolateL-glutamate gamma-ligase (ADP-forming), EC 6.3.2.17
   ATP + L-glutamate + 5,6,7,8-Tetrahydrofolate → ADP + proton + hydrogenphosphate + Tetrahydrofolyl-[Glu](2)  (cytosol)
   Genes: 1105232.3.1029_11_19.peg

9. Formate-Tetrahydrofolate Ligase, EC 6.3.2.17
   ATP + Formate + 5,6,7,8-Tetrahydrofolate → 10-Formyltetrahydrofolate + ADP + hydrogenphosphate  (cytosol)
   Genes: SAG0101_RS115725 or QOR44_RS05285

10. Folylpolyglutamate Synthetase (10Fthf), EC 6.3.2.17
   10-Formyltetrahydrofolate + ATP + 4 L-glutamate → 10-formyltetrahydrofolate-[Glu](5) + ADP + 3 Water + proton + hydrogenphosphate  (cytosol)
   Genes: SAG0101_RS116020 and (SAG0101_RS116020 or QOR44_RS05580)

11. Methenyltetrahydrofolate Cyclohydrolase, EC 3.5.4.9
   Water + 5,10-Methenyltetrahydrofolate ⇌ 10-Formyltetrahydrofolate + proton  (cytosol)
   Genes: (QOR44_RS05285 or SAG0101_RS115725) or (SAG0101_RS117240 and SAG0101_RS117240)

12. Glutamate formiminotransferase (EC 2.1.2.5) @ Glutamate formyltransferase
   5-Formiminotetrahydrofolate + L-glutamate ⇌ N-Formimidoyl-L-glutamate + proton + 5,6,7,8-Tetrahydrofolate  (cytosol)
   Genes: SAG0101_RS116465 or WP_017647117.1

13. Glycine Cleavage System, EC 2.1.2.10
   Glycine + Nicotinamide adenine dinucleotide + 5,6,7,8-Tetrahydrofolate → Carbon dioxide + 5,10-Methylenetetrahydrofolate + Nicotinamide adenine dinucleotide - reduced + Ammonium  (cytosol)
   Genes: purN or SAG0101_RS112290

14. methylenetetrahydrofolate reductase NADPH2, EC 1.5.1.20
   5-Methyltetrahydrofolate + Nicotinamide adenine dinucleotide phosphate ⇌ 2 proton + 5,10-Methylenetetrahydrofolate + Nicotinamide adenine dinucleotide phosphate - reduced  (cytosol)
   Genes: SAG0101_RS113590

15. Methylenetetrahydrofolate Dehydrogenase (NADP), EC 1.5.1.5
   5,10-Methylenetetrahydrofolate + Nicotinamide adenine dinucleotide phosphate ⇌ 5,10-Methenyltetrahydrofolate + Nicotinamide adenine dinucleotide phosphate - reduced  (cytosol)
   Genes: SAG0101_RS117240 and SAG0101_RS117240

16. aminomethyltransferase
   5-formyltetrahydrofolate(2-) + proton ⇌ Water + 5,10-Methenyltetrahydrofolate  (cytosol)
   Genes: purN or SAG0101_RS112290

17. rxn03005
   N2-Formyl-N1-(5-phospho-D-ribosyl)glycinamide + 2 proton + 5,6,7,8-Tetrahydrofolate ⇌ N1-(5-Phospho-D-ribosyl)glycinamide + Water + 5,10-Methenyltetrahydrofolate  (cytosol)
   Genes: SAG0101_RS112290 or purN

18. dihydropteroate synthase, EC 2.5.1.15
   2-Amino-4-hydroxy-6-hydroxymethyl-7,8-dihydropteridine diphosphate + 4-Aminobenzoate → Dihydropteroate + Diphosphate  (cytosol)
   Genes: 1105232.3.1031.peg

19. alkaline phosphatase (Dihydroneopterin), EC 3.1.3.1
   7,8-dihydroneopterin 3-triphosphate(4-) + 3 Water → Dihydroneopterin + 2 proton + 3 hydrogenphosphate  (cytosol)
   Genes: QOR44_RS06790

20. dihydroneopterin aldolase, EC 4.1.2.25
   Dihydroneopterin → 2-Amino-4-hydroxy-6-hydroxymethyl-7,8-dihydropteridine + glycolaldehyde  (cytosol)
   Genes: 1105232.3.1032_7.peg

21. 2-amino-4-hydroxy-6-hydroxymethyldihydropteridine diphosphokinase, EC 2.7.6.3
   2-Amino-4-hydroxy-6-hydroxymethyl-7,8-dihydropteridine + ATP → 2-Amino-4-hydroxy-6-hydroxymethyl-7,8-dihydropteridine diphosphate + AMP + proton  (cytosol)
   Genes: 1105232.3.1033.peg

22. Meso-diaminopimelate D-dehydrogenase, EC 1.4.1.16
   meso-2,6-Diaminoheptanedioate + Water + Nicotinamide adenine dinucleotide phosphate ⇌ proton + L-2-Amino-6-oxopimelate + Nicotinamide adenine dinucleotide phosphate - reduced + Ammonium  (cytosol)
   Genes: gdhA

23. Dihydroneopterin triphosphate pyrophosphatase, EC 3.6.1.-
   7,8-dihydroneopterin 3-triphosphate(4-) + Water → Dihydroneopterin monophosphate + proton + Diphosphate  (cytosol)

24. Dihydroneopterin monophosphate dephosphorylase, EC 3.6.1.-
   Dihydroneopterin monophosphate + Water → Dihydroneopterin + hydrogenphosphate  (cytosol)

25. 5-Formethyltetrahydrofolate Cyclo-Ligase, EC 6.3.3.2
   5-formyltetrahydrofolate(2-) + ATP → ADP + 5,10-Methenyltetrahydrofolate + hydrogenphosphate  (cytosol)
   Genes: QOR44_RS02240 or SAG0101_RS118905

26. GTP 7, 8-8, 9-Dihydrolase, EC 3.5.4.16
   GTP + Water → Formamidopyrimidine nucleoside triphosphate  (cytosol)
   Genes: SAG0101_RS116015

27. Formamidopyrimidine Nucleoside Triphosphate 7, 8-8, 9-Dihydrolase, EC 3.5.4.16
   Formamidopyrimidine nucleoside triphosphate + Water → 2,5-Diaminopyrimidine nucleoside triphosphate + Formate + proton  (cytosol)
   Genes: SAG0101_RS116015

28. GTP 7, 8-8, 9-Dihydrolase, EC 3.5.4.16
   2,5-Diaminopyrimidine nucleoside triphosphate → 2,5-Diamino-6-(5-triphosphoryl-3,4-trihydroxy-2-oxopentyl)- amino-4-oxopyrimidine  (cytosol)
   Genes: SAG0101_RS116015

29. 2-Amino-4-Hydroxy-6- (Erythro-1, 2, 3-Trihydroxypropyl) Dihydropteridine Triphosphate 7, 8-8, 9-Dihydrolase, EC 3.5.4.16
   7,8-dihydroneopterin 3-triphosphate(4-) + Water → 2,5-Diamino-6-(5-triphosphoryl-3,4-trihydroxy-2-oxopentyl)- amino-4-oxopyrimidine  (cytosol)
   Genes: SAG0101_RS116015

Subsystem: Folate metabolism